Thiamine metabolism in Oryzisolibacter propanilivorax
Subsystem of 1527607.0 (lanl/friendlyNets), a genome-scale metabolic model of Oryzisolibacter propanilivorax. It holds 8 reactions and 7 genes.
The model file names no subsystems; reactions are grouped by the subsystem or pathway that their identifiers have in BiGG, VMH, KEGG or MetaCyc, so a group may be only a fragment of its pathway.

- Toxopyrimidine + ATP -> 4-Amino-5-phosphomethyl-2-methylpyrimidine + ADP + H+ in the cytosol. ATP:4-amino-5-hydroxymethyl-2-methylpyrimidine 5-phosphotransferase (EC 2.7.1.49), encoded by SDM60473.1 or SDM65156.1.
- ATP + H+ + 4-Amino-5-phosphomethyl-2-methylpyrimidine -> ADP + 4-Amino-2-methyl-5-diphosphomethylpyrimidine in the cytosol. ATP:4-amino-2-methyl-5-phosphomethylpyrimidine phosphotransferase (EC 2.7.4.7), encoded by SDM60473.1 or SDM65156.1.
- 4-Methyl-5--2-phosphoethyl-thiazole + 4-Amino-2-methyl-5-diphosphomethylpyrimidine -> Thiamine phosphate + PPi in the cytosol. 2-methyl-4-amino-5-hydroxymethylpyrimidine-diphosphate:4-methyl-5-(2-phosphoethyl)-thiazole 2-methyl-4-aminopyridine-5-methenyltransferase (EC 2.5.1.3), encoded by SDM60388.1.
- ATP + H+ + Thiamine phosphate -> ADP + TPP in the cytosol. ATP:thiamin-phosphate phosphotransferase (EC 2.7.4.16), encoded by SDM73926.1.
- 2-(2-Carboxy-4-methylthiazol-5-yl)ethyl phosphate + 2 H+ + 4-Amino-2-methyl-5-diphosphomethylpyrimidine -> CO2 + PPi + Thiamine phosphate in the cytosol. thiamine-phosphate diphosphorylase (EC 2.5.1.3), encoded by SDM60388.1.
- S-Adenosyl-L-methionine + AIR <-> CO + Formate + L-Methionine + H+ + 4-Amino-5-phosphomethyl-2-methylpyrimidine + 5'-Deoxyadenosine in the cytosol. thiC (gene name) (EC 4.1.99.17), encoded by SDM25140.1.
- Pyruvate + H+ + Glyceraldehyde3-phosphate -> CO2 + 1-deoxy-D-xylulose5-phosphate in the cytosol. 1-Deoxy-D-xylulose-5-phosphate pyruvate-lyase (carboxylating) (EC 2.2.1.7), encoded by SDM18666.1.
- O2 + Glycine -> Iminoglycine + H2O2 in the cytosol. glycine oxidase (EC 1.4.3.19), encoded by SDM60449.1.

Genes: SDM60388.1, SDM60473.1, SDM65156.1, SDM18666.1, SDM73926.1, SDM60449.1, SDM25140.1